Squalene and cholesterol synthesis in Aeromonas hydrophila 187
Subsystem of AGORA2 Aeromonas hydrophila 187, a genome-scale metabolic model of Aeromonas hydrophila 187, version 2.01. It holds 3 reactions and 4 genes.

1. Diphosphomevalonate Decarboxylase, Cytosol
   (R)-5-Diphosphomevalonate + ATP => ADP + CO2 + Isopentenyl diphosphate + phosphate  (cytosol)
   Genes: WP_010635049.1
   MetaNetX MNXR68753

2. (2E,6E)-farnesyl-diphosphate diphosphate-lyase(alpha-farnesene-forming)
   Farnesyl diphosphate <=> alpha-Farnesene + Diphosphate  (cytosol)
   Genes: F880_RS0114915 or WP_010634057.1

3. Mevalonate Kinase (ATP) Cytosol
   ATP + (R)-mevalonate => (R)-5-phosphonatomevalonate(3-) + ADP + H+  (cytosol)
   Genes: F880_RS0107680
   MetaNetX MNXR3507